Pathway: Phenylalanine, tyrosine and tryptophan biosynthesis - Thermococcus sp. 5-4
KEGG pathway thh00400
Organism: Thermococcus sp. 5-4 (Prokaryotes > Archaea > Methanobacteriota > Thermococcus)
Genes are placed on KEGG's reference pathway by orthology. The organism may not use every step.
Class: Metabolism > Amino acid metabolism

[Reactions]
- Phenylpyruvate <=> L-Phenylalanine. L-Phenylalanine + 2-Oxoglutarate <=> Phenylpyruvate + L-Glutamate (R00694, EC 2.6.1.1, 2.6.1.9). Catalysed by aspartate aminotransferase: CDI07_06895; histidinol-phosphate aminotransferase: CDI07_04060, CDI07_05060.
- 3-(4-Hydroxyphenyl)pyruvate <=> L-Tyrosine. L-Tyrosine + 2-Oxoglutarate <=> 3-(4-Hydroxyphenyl)pyruvate + L-Glutamate (R00734, EC 2.6.1.1, 2.6.1.9). Catalysed by aspartate aminotransferase: CDI07_06895; histidinol-phosphate aminotransferase: CDI07_04060, CDI07_05060.
